One subsystem of KBase model GCF_000508225.1, a genome-scale metabolic model of Ehrlichia muris AS145: 10 reactions.
The model file names no subsystems; reactions are grouped by the subsystem or pathway that their identifiers have in BiGG, VMH, KEGG or MetaCyc, so a group may be only a fragment of its pathway.

reaction | equation | compartment | EC | gene rule | PMID
LPS heptose kinase I (LPS core synthesis) | ATP + heptosyl-heptosyl-kdo2-lipidA → ADP + 4 H+ + phospho-heptosyl-heptosyl-kdo2-lipidA | cytosol | - | - | -
heptosyltransferase III (LPS core synthesis) | ADP-L-glycero-D-manno-heptose + phospho-heptosyl-heptosyl-kdo2-lipidA → ADP + heptosyl-phospho-heptosyl-heptosyl-kdo2-lipidA | cytosol | - | - | -
LPS heptose kinase II (LPS core synthesis) | ATP + heptosyl-phospho-heptosyl-heptosyl-kdo2-lipidA → ADP + H+ + phospho-heptosyl-phospho-heptosyl-heptosyl-kdo2-lipidA | cytosol | - | - | -
3-deoxy-D-manno-octulosonic acid transferase III (LPS core biosynthesis) | CMP-KDO + phospho-heptosyl-phospho-heptosyl-heptosyl-kdo2-lipidA → CMP + H+ + kdo-phospho-heptosyl-phospho-heptosyl-heptosyl-kdo2-lipidA | cytosol | - | - | -
rhamnosyltransferase I (LPS core biosynthesis) | 4 H+ + dTDP-rhamnose + kdo-phospho-heptosyl-phospho-heptosyl-heptosyl-kdo2-lipidA → dTDP + inner core oligosaccharide lipid A | cytosol | - | - | -
glucosyltransferase I (LPS core synthesis) | UDP-glucose + inner core oligosaccharide lipid A → UDP + 4 H+ + glucosyl-inner core oligosaccharide lipid A | cytosol | - | - | -
galactosyltransferase I (LPS core synthesis) | UDP-glucose + glucosyl-inner core oligosaccharide lipid A → UDP + galactosyl-glucosyl-inner core oligosaccharide lipid A | cytosol | - | - | -
glucosyltransferase II (LPS core synthesis) | UDP-glucose + galactosyl-glucosyl-inner core oligosaccharide lipid A → UDP + glucosyl-galactosyl-glucosyl-inner core oligosaccharide lipid A | cytosol | - | - | -
glucosyltransferase III (LPS core synthesis) | UDP-glucose + glucosyl-galactosyl-glucosyl-inner core oligosaccharide lipid A → UDP + glucosyl-glucosyl-galactosyl-glucosyl-inner core oligosaccharide lipid A | cytosol | - | - | -
heptosyltransferase IV (LPS core synthesis) | ADP-L-glycero-D-manno-heptose + glucosyl-glucosyl-galactosyl-glucosyl-inner core oligosaccharide lipid A → ADP + core oligosaccharide lipid A | cytosol | - | - | -

Subsystem: Lipopolysaccharide Biosynthesis / Recycling